One subsystem of SRR9205996.asm1 (Gibbons-Lab/2021_microbiome_course_data), a genome-scale metabolic model of an organism or community that the file does not name: 3 reactions and 2 genes.
The model file names no subsystems; reactions are grouped by the subsystem or pathway that their identifiers have in BiGG, VMH, KEGG or MetaCyc, so a group may be only a fragment of its pathway.

reaction | equation | compartment | EC | gene rule | PMID
4 amino 5 hydroxymethyl 2 methylpyrimidine synthetase | 5-amino-1-(5-phospho-D-ribosyl)imidazole + 2 H+ → 4-Amino-5-hydroxymethyl-2-methylpyrimidine + Glycolaldehyde + Phosphate | cytosol | - | k141_21_215 | -
Thiamin phosphatase | H2O + Thiamin monophosphate → Phosphate + Thiamin | cytosol | 3.1.3.2 | - | -
Thiazole synthesis from xylulose | L-Cysteine + 1-deoxy-D-xylulose + Oxidized ferredoxin + L-Tyrosine → 4-Hydroxy-benzyl alcohol + 4-Methyl-5-(2-hydroxyethyl)-thiazole + CO2 + Reduced ferredoxin + H2O + 2 H+ + Ammonium + Pyruvate | cytosol | - | k141_10_144 | -

Genes: k141_21_215, k141_10_144

Subsystem: Thiamine metabolism